One subsystem of GCF_000154205.1_ASM15420v1_genomic (zimmmermann-kogadeeva-group/GEMsembler), a genome-scale metabolic model of an organism or community that the file does not name: 19 reactions and 8 genes.

reaction | equation | compartment | EC | gene rule | PMID
(S)-malate:NAD+ oxidoreductase | NAD + L-Malate ⇌ H+ + NADH + Oxaloacetate | cytosol | 1.1.1.37 | NZ_DS362247.1_146690_147550 | -
acetyl-CoA:oxaloacetate C-acetyltransferase (thioester-hydrolysing) | H2O + Acetyl-CoA + Oxaloacetate → H+ + CoA + Citrate | cytosol | 2.3.3.16, 2.3.3.1, 4.1.3.7 | NZ_DS362220.1_2949_4418 or NZ_DS362242.1_130481_129141 | -
citrate hydroxymutase | Citrate ⇌ Isocitrate | cytosol | 4.2.1.3, 4.2.1.4 | NZ_DS362242.1_133814_131667 | -
Isocitrate:NAD+ oxidoreductase (decarboxylating) | NAD + Isocitrate → CO2 + NADH + 2-Oxoglutarate | cytosol | 1.1.1.286, 1.1.1.41 | NZ_DS362242.1_131651_130515 | -
isocitrate hydro-lyase (cis-aconitate-forming) | Isocitrate ⇌ H2O + cis-Aconitate | cytosol | 4.2.1.3, 4.2.1.4 | NZ_DS362242.1_133814_131667 | -
citrate hydro-lyase (cis-aconitate-forming) | Citrate ⇌ H2O + cis-Aconitate | cytosol | 4.2.1.3, 4.2.1.4 | NZ_DS362242.1_133814_131667 | -
isocitrate hydro-lyase (cis-aconitate-forming) | D-threo-Isocitric acid ⇌ H2O + cis-Aconitate | cytosol | 4.2.1.3, 4.2.1.4 | NZ_DS362242.1_133814_131667 | -
isocitrate hydro-lyase (cis-aconitate-forming) | D-erythro-Isocitric acid ⇌ H2O + cis-Aconitate | cytosol | 4.2.1.3, 4.2.1.4 | NZ_DS362242.1_133814_131667 | -
citrate hydroxymutase | Citrate ⇌ D-threo-Isocitric acid | cytosol | 4.2.1.3, 4.2.1.4 | NZ_DS362242.1_133814_131667 | -
citrate hydroxymutase | Citrate ⇌ D-erythro-Isocitric acid | cytosol | 4.2.1.3, 4.2.1.4 | NZ_DS362242.1_133814_131667 | -
(S)-malate hydro-lyase (fumarate-forming) | L-Malate ⇌ H2O + Fumarate | cytosol | 4.2.1.2 | NZ_DS362220.1_386661_385036 | -
fumarate reductase | Fumarate + Menaquinol 8 → Succinate + Menaquinone 8 | cytosol | 1.3.5.1 | NZ_DS362235.1_26563_25010 or NZ_DS362248.1_406999_408930 | -
Succinate:CoA ligase (ADP-forming) | ATP + CoA + Succinate ⇌ ADP + Phosphate + Succinyl-CoA | cytosol | 6.2.1.5 | - | -
fumarate reductase complex (i.e. FRD, involved in anaerobic respiration, repressed in aerobic respiration) | Succinate + Ubiquinone-8 → Fumarate + Ubiquinol-8 | cytosol | 1.3.5.1 | NZ_DS362235.1_26563_25010 or NZ_DS362248.1_406999_408930 | -
fumarate reductase | Fumarate + 2-Demethylmenaquinol 8 → Succinate + 2-Demethylmenaquinone 8 | cytosol | 1.3.5.1 | NZ_DS362235.1_26563_25010 or NZ_DS362248.1_406999_408930 | -
Succinic dehydrogenase | Succinate + Ubiquinone-6 → Fumarate + Ubiquinol-6 | cytosol | 1.3.5.1 | NZ_DS362235.1_26563_25010 or NZ_DS362248.1_406999_408930 | -
succinate dehydrogenase (menaquinol 7:0 proton) | Fumarate [cytosol] + mql7 [extracellular space] ⇌ Succinate [cytosol] + Menaquinone 7 [extracellular space] | several | 1.3.5.1 | NZ_DS362235.1_26563_25010 or NZ_DS362248.1_406999_408930 | -
succinate dehydrogenase (methylmenaquinol 7: 0proton) | Fumarate [cytosol] + methymenaquinol 7 [extracellular space] → Succinate [cytosol] + methylmenaquinone 7 [extracellular space] | several | 1.3.5.1 | NZ_DS362235.1_26563_25010 or NZ_DS362248.1_406999_408930 | -
Itaconate:CoA ligase (ADP-forming) | H+ + ATP + CoA + Itaconate ⇌ ADP + Phosphate + Itaconyl-CoA | cytosol | 6.2.1.5 | - | -

Genes: NZ_DS362247.1_146690_147550, NZ_DS362220.1_2949_4418, NZ_DS362242.1_130481_129141, NZ_DS362242.1_131651_130515, NZ_DS362220.1_386661_385036, NZ_DS362242.1_133814_131667, NZ_DS362235.1_26563_25010, NZ_DS362248.1_406999_408930

Subsystem: TCA cycle II (plants and fungi)